A KEGG organism pathway
Organism: Moraxella sp. K23 (Prokaryotes > Bacteria > other Gammaproteobacteria > Moraxella)
Projected from a reference pathway through KEGG orthologs, so not all of it need apply to this organism.
Only part of this genome's gene assignments is listed here.

[Reaction sequence 1 (genes listed for only part of it)]
Step 1: L-Glutamate => N-Acetyl-L-glutamate. Acetyl-CoA + L-Glutamate <=> CoA + N-Acetyl-L-glutamate (R00259, EC 2.3.1.1). Catalysed by amino-acid N-acetyltransferase: argA (MOXK23_00690).
Step 2: N-Acetyl-L-glutamate => N-Acetyl-L-glutamate 5-phosphate. ATP + N-Acetyl-L-glutamate <=> ADP + N-Acetyl-L-glutamate 5-phosphate (R02649, EC 2.7.2.8). Catalysed by acetylglutamate kinase: argB (MOXK23_14100).
Step 3: N-Acetyl-L-glutamate 5-phosphate => N-Acetyl-L-glutamate 5-semialdehyde. N-Acetyl-L-glutamate 5-semialdehyde + Orthophosphate + NADP+ <=> N-Acetyl-L-glutamate 5-phosphate + NADPH + H+ (R03443, EC 1.2.1.38). Catalysed by N-acetyl-gamma-glutamyl-phosphate reductase: argC (MOXK23_06890).
Step 4: N-Acetyl-L-glutamate 5-semialdehyde => N-Acetylornithine. Reaction R02283.
Step 5: N-Acetylornithine => L-Ornithine. N-Acetylornithine + H2O <=> Acetate + L-Ornithine (R00669, EC 3.5.1.16). Catalysed by acetylornithine deacetylase: argE (MOXK23_15360).

[Reaction sequence 2]
Step 1: Carbamoyl phosphate + L-Ornithine => L-Citrulline. Carbamoyl phosphate + L-Ornithine <=> Orthophosphate + L-Citrulline (R01398, EC 2.1.3.3). Catalysed by ornithine carbamoyltransferase: argF (MOXK23_06400).
Step 2: L-Citrulline + L-Aspartate => N-(L-Arginino)succinate. ATP + L-Citrulline + L-Aspartate <=> AMP + Diphosphate + N-(L-Arginino)succinate (R01954, EC 6.3.4.5). Catalysed by argininosuccinate synthase: argG (MOXK23_16270).
Step 3: N-(L-Arginino)succinate => L-Arginine + Fumarate. N-(L-Arginino)succinate <=> Fumarate + L-Arginine (R01086, EC 4.3.2.1). Catalysed by argininosuccinate lyase: argH (MOXK23_19220).

[Reaction sequence 3 (genes listed for only part of it)]
Step 1: Ammonia => L-Glutamine. ATP + L-Glutamate + Ammonia <=> ADP + Orthophosphate + L-Glutamine (R00253, EC 6.3.1.2). Catalysed by glutamine synthetase: glnA (MOXK23_11770).
Step 2: L-Glutamine => Carbamoyl phosphate. 2 ATP + L-Glutamine + HCO3- + H2O <=> 2 ADP + Orthophosphate + L-Glutamate + Carbamoyl phosphate (R00575, EC 6.3.5.5). Catalysed by carbamoyl-phosphate synthase large subunit: carB (MOXK23_16240); carbamoyl-phosphate synthase small subunit: carA (MOXK23_16210).
Step 3: Carbamoyl phosphate => L-Citrulline. Reaction R01398 (argF), as in step 1 of reaction sequence 2.
Step 4: L-Citrulline => N-(L-Arginino)succinate. Reaction R01954 (argG), as in step 2 of reaction sequence 2.
Step 5: N-(L-Arginino)succinate => L-Arginine. Reaction R01086 (argH), as in step 3 of reaction sequence 2.
Step 6: L-Arginine => CO2 + Ammonia. Reaction R13308.

[Further reactions]
- N-Acetyl-L-citrulline => L-Citrulline. N-Acetyl-L-citrulline + H2O <=> Acetate + L-Citrulline (R09107, EC 3.5.1.16). Catalysed by acetylornithine deacetylase: argE.
- L-Glutamate <=> Ammonia. L-Glutamate + NADP+ + H2O <=> 2-Oxoglutarate + Ammonia + NADPH + H+ (R00248, EC 1.4.1.4). Catalysed by glutamate dehydrogenase (NADP+): gdhA (MOXK23_21040).
- L-Glutamine => Ammonia. L-Glutamine + H2O <=> L-Glutamate + Ammonia (R00256, EC 6.3.5.5). Catalysed by carbamoyl-phosphate synthase large subunit: carB; carbamoyl-phosphate synthase small subunit: carA.
- Urea => Ammonia + HCO3-. Urea + 2 H2O <=> HCO3- + 2 Ammonia (R13420, EC 3.5.1.5). Catalysed by urease subunit alpha: ureC (MOXK23_19530); urease subunit gamma: ureA (MOXK23_19540).

The pathway described above: Arginine biosynthesis - Moraxella sp. K23
KEGG pathway morx00220
Class: Metabolism > Amino acid metabolism

[Modules complete in this genome]
- Ornithine biosynthesis, glutamate => ornithine (M00028)
- Arginine biosynthesis, ornithine => arginine (M00844)
